# Nucleotide metabolism - Paenibacillus spongiae
KEGG pathway pspn01232
Organism: Paenibacillus spongiae (Prokaryotes > Bacteria > Bacilli > Paenibacillus)
Genes are placed on KEGG's reference pathway by orthology. The organism may not use every step.
Class: Pathway map

Deoxyribonucleotide biosynthesis, ADP/GDP/CDP/UDP => dATP/dGTP/dCTP/dUTP (module M00053, complete in this genome)
Step 1: ADP => dADP. dADP + Thioredoxin disulfide + H2O <=> Thioredoxin + ADP (R02017, EC 1.17.4.1). Catalysed by ribonucleoside-diphosphate reductase alpha chain: L1F29_21015, L1F29_25265; ribonucleoside-diphosphate reductase beta chain: L1F29_25270.
Step 2: dADP <=> dATP. ATP + dADP <=> ADP + dATP (R01137, EC 2.7.4.6). Catalysed by nucleoside-diphosphate kinase: ndk (L1F29_06205), ndk (L1F29_06895), ndk (L1F29_11480).
Step 3: New starting compound: GDP => dGDP. dGDP + Thioredoxin disulfide + H2O <=> GDP + Thioredoxin (R02019, EC 1.17.4.1). Catalysed by ribonucleoside-diphosphate reductase alpha chain: L1F29_21015, L1F29_25265; ribonucleoside-diphosphate reductase beta chain: L1F29_25270.
Step 4: dGDP <=> dGTP. ATP + dGDP <=> ADP + dGTP (R01857, EC 2.7.4.6). Catalysed by nucleoside-diphosphate kinase: ndk.
Step 5: New starting compound: CDP => dCDP. dCDP + Thioredoxin disulfide + H2O <=> Thioredoxin + CDP (R02024, EC 1.17.4.1). Catalysed by ribonucleoside-diphosphate reductase alpha chain: L1F29_21015, L1F29_25265; ribonucleoside-diphosphate reductase beta chain: L1F29_25270.
Step 6: dCDP <=> dCTP. ATP + dCDP <=> ADP + dCTP (R02326, EC 2.7.4.6). Catalysed by nucleoside-diphosphate kinase: ndk.
Step 7: New starting compound: UDP <=> dUDP. dUDP + Thioredoxin disulfide + H2O <=> Thioredoxin + UDP (R02018, EC 1.17.4.1). Catalysed by ribonucleoside-diphosphate reductase alpha chain: L1F29_21015, L1F29_25265; ribonucleoside-diphosphate reductase beta chain: L1F29_25270.
Step 8: dUDP <=> dUTP. ATP + dUDP <=> ADP + dUTP (R02331, EC 2.7.4.6). Catalysed by nucleoside-diphosphate kinase: ndk.

Pyrimidine deoxyribonucleotide biosynthesis, UDP => dTTP (module M00938, complete in this genome)
Step 1: UDP <=> dUDP. Reaction R02018 (L1F29_21015, L1F29_25265, L1F29_25270), as in step 7 of module M00053.
Step 2: dUDP <=> dUTP. Reaction R02331 (ndk), as in step 8 of module M00053.
Step 3: dUTP => dUMP. dUTP + H2O <=> dUMP + Diphosphate (R02100, EC 3.6.1.23). Catalysed by dUTP diphosphatase: dut (L1F29_12285).
Step 4: dUMP => dTMP. dUMP + 5,10-Methylenetetrahydrofolate <=> Dihydrofolate + dTMP (R02101, EC 2.1.1.45). Catalysed by thymidylate synthase: thyA (L1F29_19505). Alternatively: 5,10-Methylenetetrahydrofolate + dUMP + NADPH + H+ <=> Tetrahydrofolate + dTMP + NADP+ (R06613, EC 2.1.1.148). Catalysed by thymidylate synthase (FAD): thyX (L1F29_27600).
Step 5: dTMP => dTDP. ATP + dTMP <=> ADP + dTDP (R02094, EC 2.7.4.9). Catalysed by dTMP kinase: tmk (L1F29_00085).
Step 6: dTDP <=> dTTP. ATP + dTDP <=> ADP + dTTP (R02093, EC 2.7.4.6). Catalysed by nucleoside-diphosphate kinase: ndk.

Guanine ribonucleotide biosynthesis, IMP => GDP,GTP (module M00050, complete in this genome)
Step 1: IMP => Xanthosine 5'-phosphate. IMP + NAD+ + H2O <=> Xanthosine 5'-phosphate + NADH + H+ (R01130, EC 1.1.1.205). Catalysed by IMP dehydrogenase: guaB (L1F29_00425), L1F29_26845.
Step 2: Xanthosine 5'-phosphate => GMP. ATP + Xanthosine 5'-phosphate + Ammonia <=> AMP + Diphosphate + GMP (R01230, EC 6.3.5.2). Catalysed by GMP synthase (glutamine-hydrolysing): guaA (L1F29_03285). Alternatively: ATP + Xanthosine 5'-phosphate + L-Glutamine + H2O <=> AMP + Diphosphate + GMP + L-Glutamate (R01231, EC 6.3.5.2). Catalysed by GMP synthase (glutamine-hydrolysing): guaA.
Step 3: GMP <=> GDP. ATP + GMP <=> ADP + GDP (R00332, EC 2.7.4.8). Catalysed by guanylate kinase: L1F29_02645, gmk (L1F29_20535).
Step 4: GDP <=> GTP. ATP + GDP <=> ADP + GTP (R00330, EC 2.7.4.6). Catalysed by nucleoside-diphosphate kinase: ndk.

Pyrimidine ribonucleotide biosynthesis, UMP => UDP/UTP,CDP/CTP (module M00052, complete in this genome)
Step 1: UMP <=> UDP. ATP + UMP <=> ADP + UDP (R00158, EC 2.7.4.22). Catalysed by uridylate kinase: pyrH (L1F29_12180), pyrH (L1F29_32490).
Step 2: UDP <=> UTP. ATP + UDP <=> ADP + UTP (R00156, EC 2.7.4.6). Catalysed by nucleoside-diphosphate kinase: ndk.
Step 3: UTP => CTP. ATP + UTP + Ammonia <=> ADP + Orthophosphate + CTP (R00571, EC 6.3.4.2). Catalysed by CTP synthase: L1F29_01260. Alternatively: ATP + UTP + L-Glutamine + H2O <=> ADP + Orthophosphate + CTP + L-Glutamate (R00573, EC 6.3.4.2). Catalysed by CTP synthase: L1F29_01260.
Step 4: CTP <=> CDP. ATP + CDP <=> ADP + CTP (R00570, EC 2.7.4.6). Catalysed by nucleoside-diphosphate kinase: ndk.

Adenine ribonucleotide biosynthesis, IMP => ADP,ATP (module M00049, complete in this genome)
Step 1: IMP => N6-(1,2-Dicarboxyethyl)-AMP. GTP + IMP + L-Aspartate <=> GDP + Orthophosphate + N6-(1,2-Dicarboxyethyl)-AMP (R01135, EC 6.3.4.4). Catalysed by adenylosuccinate synthase: L1F29_24870, L1F29_33910.
Step 2: N6-(1,2-Dicarboxyethyl)-AMP => AMP. N6-(1,2-Dicarboxyethyl)-AMP <=> Fumarate + AMP (R01083, EC 4.3.2.2). Catalysed by adenylosuccinate lyase: purB (L1F29_03305).
Step 3: AMP <=> ADP. ATP + AMP <=> 2 ADP (R00127, EC 2.7.4.3). Catalysed by adenylate kinase: L1F29_21555, L1F29_31145.
Step 4: ADP <=> ATP. ATP + NDP <=> ADP + Nucleoside triphosphate (R00331, EC 2.7.4.6). Catalysed by nucleoside-diphosphate kinase: ndk.

Adenine ribonucleotide degradation, AMP => Urate (module M00958, partly present)
Step 1: AMP => IMP. Reaction R00181. No gene is listed for this step.
Step 2: IMP => Inosine. IMP + H2O <=> Inosine + Orthophosphate (R01126, EC 3.1.3.5). Catalysed by 5'-nucleotidase: L1F29_15220.
Step 3: From the substrate of step 1: AMP => Adenosine. AMP + H2O <=> Adenosine + Orthophosphate (R00183, EC 3.1.3.5). Catalysed by 5'-nucleotidase: L1F29_15220.
Step 4: Adenosine => Inosine. Adenosine + H2O <=> Inosine + Ammonia (R01560, EC 3.5.4.4). Catalysed by adenosine deaminase: add (L1F29_32305); purine-nucleoside/S-methyl-5'-thioadenosine phosphorylase / adenosine deaminase: pgeF (L1F29_10465).
Step 5: Inosine <=> Hypoxanthine. Inosine + Orthophosphate <=> Hypoxanthine + alpha-D-Ribose 1-phosphate (R01863, EC 2.4.2.1). Catalysed by purine-nucleoside phosphorylase: L1F29_11135; purine-nucleoside/S-methyl-5'-thioadenosine phosphorylase / adenosine deaminase: pgeF; purine/pyrimidine-nucleoside phosphorylase: L1F29_06320.
Step 6: Hypoxanthine => Xanthine. Reaction R01768 or R01769. No gene is listed for this step.
Step 7: Xanthine => Urate. Reaction R02103 or R02107. No gene is listed for this step.

Guanine ribonucleotide degradation, GMP => Urate (module M00959, partly present)
Step 1: GMP => Guanosine. GMP + H2O <=> Guanosine + Orthophosphate (R01227, EC 3.1.3.5). Catalysed by 5'-nucleotidase: L1F29_15220.
Step 2: Guanosine <=> Guanine. Guanosine + Orthophosphate <=> Guanine + alpha-D-Ribose 1-phosphate (R02147, EC 2.4.2.1). Catalysed by purine-nucleoside phosphorylase: L1F29_11135; purine-nucleoside/S-methyl-5'-thioadenosine phosphorylase / adenosine deaminase: pgeF; purine/pyrimidine-nucleoside phosphorylase: L1F29_06320.
Step 3: Guanine => Xanthine. Reaction R01676. No gene is listed for this step.
Step 4: Xanthine => Urate. Reaction R02103 or R02107. No gene is listed for this step.

Further reactions
- Adenine <=> AMP. AMP + Diphosphate <=> Adenine + 5-Phospho-alpha-D-ribose 1-diphosphate (R00190, EC 2.4.2.7). Catalysed by adenine phosphoribosyltransferase: L1F29_21835.
- Adenine => Hypoxanthine. Adenine + H2O <=> Hypoxanthine + Ammonia (R01244, EC 3.5.4.2). Catalysed by adenine deaminase: ade (L1F29_33230).
- Hypoxanthine => IMP. IMP + Diphosphate <=> Hypoxanthine + 5-Phospho-alpha-D-ribose 1-diphosphate (R01132, EC 2.4.2.8). Catalysed by hypoxanthine phosphoribosyltransferase: hpt (L1F29_00300).
- dGMP => Deoxyguanosine. dGMP + H2O <=> Deoxyguanosine + Orthophosphate (R01968, EC 3.1.3.5, 3.1.3.89). Catalysed by 5'-nucleotidase: L1F29_15220; 5'-deoxynucleotidase: yfbR (L1F29_24490).
- Deoxyguanosine <=> Guanine. Deoxyguanosine + Orthophosphate <=> Guanine + 2-Deoxy-D-ribose 1-phosphate (R01969, EC 2.4.2.1). Catalysed by purine-nucleoside phosphorylase: L1F29_11135.
- Guanine => GMP. GMP + Diphosphate <=> Guanine + 5-Phospho-alpha-D-ribose 1-diphosphate (R01229, EC 2.4.2.22, 2.4.2.8). Catalysed by hypoxanthine phosphoribosyltransferase: hpt; xanthine phosphoribosyltransferase: L1F29_21170, L1F29_23170.
- dGMP <=> dGDP. ATP + dGMP <=> ADP + dGDP (R02090, EC 2.7.4.8). Catalysed by guanylate kinase: L1F29_02645, gmk.
- Cytosine => Uracil. Cytosine + H2O <=> Uracil + Ammonia (R00974, EC 3.5.4.1). Catalysed by cytosine/creatinine deaminase: L1F29_28450.
- Uracil => UMP. UMP + Diphosphate <=> Uracil + 5-Phospho-alpha-D-ribose 1-diphosphate (R00966, EC 2.4.2.9). Catalysed by uracil phosphoribosyltransferase: upp (L1F29_32000); pyrimidine operon attenuation protein / uracil phosphoribosyltransferase: pyrR (L1F29_10525).
- UMP => Uridine. UMP + H2O <=> Uridine + Orthophosphate (R00963, EC 3.1.3.5). Catalysed by 5'-nucleotidase: L1F29_15220.
- Uridine => UMP. ATP + Uridine <=> ADP + UMP (R00964, EC 2.7.1.48). Catalysed by uridine kinase: L1F29_26560.
- Uridine => UMP. GTP + Uridine <=> GDP + UMP (R00968, EC 2.7.1.48). Catalysed by uridine kinase: L1F29_26560.
- Uridine <=> Uracil. Uridine + Orthophosphate <=> Uracil + alpha-D-Ribose 1-phosphate (R01876, EC 2.4.2.2, 2.4.2.3). Catalysed by pyrimidine-nucleoside phosphorylase: L1F29_11145; uridine phosphorylase: L1F29_13470; purine/pyrimidine-nucleoside phosphorylase: L1F29_06320.
- CMP => Cytidine. CMP + H2O <=> Cytidine + Orthophosphate (R00511, EC 3.1.3.5). Catalysed by 5'-nucleotidase: L1F29_15220.
- Cytidine => CMP. ATP + Cytidine <=> ADP + CMP (R00513, EC 2.7.1.48). Catalysed by uridine kinase: L1F29_26560.
- CMP <=> CDP. ATP + CMP <=> ADP + CDP (R00512, EC 2.7.4.25). Catalysed by CMP/dCMP kinase: cmk (L1F29_11355).
- Cytidine => CMP. GTP + Cytidine <=> GDP + CMP (R00517, EC 2.7.1.48). Catalysed by uridine kinase: L1F29_26560.
- Cytidine => Uridine. Cytidine + H2O <=> Uridine + Ammonia (R01878, EC 3.5.4.5). Catalysed by cytidine deaminase: cdd (L1F29_10135).
- Cytidine <=> Cytosine. Cytidine + Orthophosphate <=> Cytosine + alpha-D-Ribose 1-phosphate (R02296, EC 2.4.2.2). Catalysed by pyrimidine-nucleoside phosphorylase: L1F29_11145; purine/pyrimidine-nucleoside phosphorylase: L1F29_06320.
- dCMP => dUMP. dCMP + H2O <=> dUMP + Ammonia (R01663, EC 3.5.4.12). Catalysed by dCMP deaminase: L1F29_09625.
- dUMP => dUDP. ATP + dUMP <=> ADP + dUDP (R02098, EC 2.7.4.9). Catalysed by dTMP kinase: tmk.
- dUMP => Deoxyuridine. dUMP + H2O <=> Deoxyuridine + Orthophosphate (R02102, EC 3.1.3.5, 3.1.3.89). Catalysed by 5'-nucleotidase: L1F29_15220; 5'-deoxynucleotidase: yfbR.
- Deoxyuridine => dUMP. ATP + Deoxyuridine <=> ADP + dUMP (R02099, EC 2.7.1.21). Catalysed by thymidine kinase: L1F29_19375.
- dCMP => Deoxycytidine. dCMP + H2O <=> Deoxycytidine + Orthophosphate (R01664, EC 3.1.3.5, 3.1.3.89). Catalysed by 5'-nucleotidase: L1F29_15220; 5'-deoxynucleotidase: yfbR.
- dCMP <=> dCDP. ATP + dCMP <=> ADP + dCDP (R01665, EC 2.7.4.25). Catalysed by CMP/dCMP kinase: cmk.
- Deoxycytidine => Deoxyuridine. Deoxycytidine + H2O <=> Deoxyuridine + Ammonia (R02485, EC 3.5.4.5). Catalysed by cytidine deaminase: cdd.
- dTMP => Thymidine. dTMP + H2O <=> Thymidine + Orthophosphate (R01569, EC 3.1.3.5, 3.1.3.89). Catalysed by 5'-nucleotidase: L1F29_15220; 5'-deoxynucleotidase: yfbR.
- Thymidine => dTMP. ATP + Thymidine <=> ADP + dTMP (R01567, EC 2.7.1.21). Catalysed by thymidine kinase: L1F29_19375.
- Thymidine <=> Thymine. Thymidine + Orthophosphate <=> Thymine + 2-Deoxy-D-ribose 1-phosphate (R01570, EC 2.4.2.2). Catalysed by pyrimidine-nucleoside phosphorylase: L1F29_11145; purine/pyrimidine-nucleoside phosphorylase: L1F29_06320.
- dTTP => dTMP. dTTP + H2O <=> dTMP + Diphosphate (R11323, EC 3.6.1.-). Catalysed by nucleoside triphosphate pyrophosphatase: L1F29_22040.
- Adenosine <=> Adenine. Adenosine + Orthophosphate <=> Adenine + alpha-D-Ribose 1-phosphate (R01561, EC 2.4.2.1). Catalysed by purine-nucleoside phosphorylase: L1F29_11135; purine-nucleoside/S-methyl-5'-thioadenosine phosphorylase / adenosine deaminase: pgeF; purine/pyrimidine-nucleoside phosphorylase: L1F29_06320.
- Xanthine => Xanthosine 5'-phosphate. Xanthosine 5'-phosphate + Diphosphate <=> Xanthine + 5-Phospho-alpha-D-ribose 1-diphosphate (R02142, EC 2.4.2.22, 2.4.2.8). Catalysed by hypoxanthine phosphoribosyltransferase: hpt; xanthine phosphoribosyltransferase: L1F29_21170, L1F29_23170.
- Xanthosine 5'-phosphate => Xanthosine. Xanthosine 5'-phosphate + H2O <=> Xanthosine + Orthophosphate (R02719, EC 3.1.3.5). Catalysed by 5'-nucleotidase: L1F29_15220.
- Xanthosine <=> Xanthine. Xanthosine + Orthophosphate <=> Xanthine + alpha-D-Ribose 1-phosphate (R02297, EC 2.4.2.1). Catalysed by purine-nucleoside phosphorylase: L1F29_11135; purine/pyrimidine-nucleoside phosphorylase: L1F29_06320.
- UTP => UMP. UTP + H2O <=> UMP + Diphosphate (R00662, EC 3.6.1.-). Catalysed by nucleoside triphosphate pyrophosphatase: L1F29_22040.
- CTP => CMP. CTP + H2O <=> CMP + Diphosphate (R00515, EC 3.6.1.-). Catalysed by nucleoside triphosphate pyrophosphatase: L1F29_22040.
- XTP => Xanthosine 5'-phosphate. XTP + H2O <=> Xanthosine 5'-phosphate + Diphosphate (R02720, EC 3.6.1.66). Catalysed by XTP/dITP diphosphohydrolase: rdgB (L1F29_22475).
- dIDP <=> dITP. ATP + dIDP <=> ADP + dITP (R03530, EC 2.7.4.6). Catalysed by nucleoside-diphosphate kinase: ndk.
- dITP => 2'-Deoxyinosine 5'-phosphate. dITP + H2O <=> 2'-Deoxyinosine 5'-phosphate + Diphosphate (R03531, EC 3.6.1.66). Catalysed by XTP/dITP diphosphohydrolase: rdgB.
- 2'-Deoxyinosine 5'-phosphate => Deoxyinosine. 2'-Deoxyinosine 5'-phosphate + H2O <=> Deoxyinosine + Orthophosphate (R12958, EC 3.1.3.5, 3.1.3.89). Catalysed by 5'-nucleotidase: L1F29_15220; 5'-deoxynucleotidase: yfbR.
- Deoxyinosine <=> Hypoxanthine. Deoxyinosine + Orthophosphate <=> Hypoxanthine + 2-Deoxy-D-ribose 1-phosphate (R02748, EC 2.4.2.1). Catalysed by purine-nucleoside phosphorylase: L1F29_11135.
- IDP <=> ITP. ATP + IDP <=> ADP + ITP (R00722, EC 2.7.4.6). Catalysed by nucleoside-diphosphate kinase: ndk.
- dAMP <=> dADP. ATP + dAMP <=> ADP + dADP (R01547, EC 2.7.4.3). Catalysed by adenylate kinase: L1F29_21555, L1F29_31145.
- dAMP => Deoxyadenosine. dAMP + H2O <=> Deoxyadenosine + Orthophosphate (R02088, EC 3.1.3.5, 3.1.3.89). Catalysed by 5'-nucleotidase: L1F29_15220; 5'-deoxynucleotidase: yfbR.
- Deoxyadenosine => Deoxyinosine. Deoxyadenosine + H2O <=> Deoxyinosine + Ammonia (R02556, EC 3.5.4.4). Catalysed by adenosine deaminase: add.
- Deoxyadenosine <=> Adenine. Deoxyadenosine + Orthophosphate <=> Adenine + 2-Deoxy-D-ribose 1-phosphate (R02557, EC 2.4.2.1). Catalysed by purine-nucleoside phosphorylase: L1F29_11135.

Modules complete in this genome
- Adenine ribonucleotide biosynthesis, IMP => ADP,ATP (M00049)
- Guanine ribonucleotide biosynthesis, IMP => GDP,GTP (M00050)
- Pyrimidine ribonucleotide biosynthesis, UMP => UDP/UTP,CDP/CTP (M00052)
- Deoxyribonucleotide biosynthesis, ADP/GDP/CDP/UDP => dATP/dGTP/dCTP/dUTP (M00053)
- Pyrimidine deoxyribonucleotide biosynthesis, UDP => dTTP (M00938)
